# Nucleotide metabolism - Pediococcus parvulus
KEGG pathway ppau01232
Organism: Pediococcus parvulus (Prokaryotes > Bacteria > Bacilli > Pediococcus)
Projected from a reference pathway through KEGG orthologs, so not all of it need apply to this organism.
Only part of this genome's gene assignments is listed here.
Class: Pathway map

Reactions
  dTMP => dTDP. ATP + dTMP <=> ADP + dTDP (R02094, EC 2.7.4.9). Catalysed by dTMP kinase: tmk (ABUE38_07915).
  Xanthosine 5'-phosphate => GMP. ATP + Xanthosine 5'-phosphate + Ammonia <=> AMP + Diphosphate + GMP (R01230, EC 6.3.5.2). Catalysed by GMP synthase (glutamine-hydrolysing): guaA (ABUE38_02825).
  Xanthosine 5'-phosphate => GMP. ATP + Xanthosine 5'-phosphate + L-Glutamine + H2O <=> AMP + Diphosphate + GMP + L-Glutamate (R01231, EC 6.3.5.2). Catalysed by GMP synthase (glutamine-hydrolysing): guaA.
  UMP <=> UDP. ATP + UMP <=> ADP + UDP (R00158, EC 2.7.4.22). Catalysed by uridylate kinase: pyrH (ABUE38_05780).
  Adenine => Hypoxanthine. Adenine + H2O <=> Hypoxanthine + Ammonia (R01244, EC 3.5.4.2). Catalysed by adenine deaminase: add (ABUE38_01335).
  Hypoxanthine => IMP. IMP + Diphosphate <=> Hypoxanthine + 5-Phospho-alpha-D-ribose 1-diphosphate (R01132, EC 2.4.2.8). Catalysed by hypoxanthine phosphoribosyltransferase: hpt (ABUE38_08310).
  Guanine => GMP. GMP + Diphosphate <=> Guanine + 5-Phospho-alpha-D-ribose 1-diphosphate (R01229, EC 2.4.2.8). Catalysed by hypoxanthine phosphoribosyltransferase: hpt.
  Uracil => UMP. UMP + Diphosphate <=> Uracil + 5-Phospho-alpha-D-ribose 1-diphosphate (R00966, EC 2.4.2.9). Catalysed by uracil phosphoribosyltransferase: upp (ABUE38_04305).
  Uridine => UMP. ATP + Uridine <=> ADP + UMP (R00964, EC 2.7.1.48). Catalysed by uridine kinase: udk (ABUE38_06890).
  Uridine => UMP. GTP + Uridine <=> GDP + UMP (R00968, EC 2.7.1.48). Catalysed by uridine kinase: udk.
  Cytidine => CMP. ATP + Cytidine <=> ADP + CMP (R00513, EC 2.7.1.48). Catalysed by uridine kinase: udk.
  Cytidine => CMP. GTP + Cytidine <=> GDP + CMP (R00517, EC 2.7.1.48). Catalysed by uridine kinase: udk.
  dUMP => dUDP. ATP + dUMP <=> ADP + dUDP (R02098, EC 2.7.4.9). Catalysed by dTMP kinase: tmk.
  Xanthine => Xanthosine 5'-phosphate. Xanthosine 5'-phosphate + Diphosphate <=> Xanthine + 5-Phospho-alpha-D-ribose 1-diphosphate (R02142, EC 2.4.2.8). Catalysed by hypoxanthine phosphoribosyltransferase: hpt.
